Butanoate metabolism in Staphylococcus lugdunensis HKU09-01
Subsystem of 698737.3 (emmamglass/PATHGENN), a genome-scale metabolic model of Staphylococcus lugdunensis HKU09-01. It holds 7 reactions and 7 genes.
The model file names no subsystems; reactions are grouped by the subsystem or pathway that their identifiers have in BiGG, VMH, KEGG or MetaCyc, so a group may be only a fragment of its pathway.
The model names genes by KEGG entries, such as pts:CUJ90_08750. These are probably homologs, not this organism's own genes.

1. Acetoacetate:CoA ligase (AMP-forming), EC 6.2.1.16
   CoA + Acetoacetate + ATP -> Acetoacetyl-CoA + PPi + AMP + H+  (cytosol)
   Genes: pts:CUJ90_08750

2. Butanoyl-Coa:Phosphate Butanoyltransferase, EC 2.3.1.19
   Butyryl-CoA + Phosphate <-> Butanoylphosphate + CoA  (cytosol)
   Genes: slg:SLGD_01396

3. (S,S)-Butane-2,3-diol:NAD+ oxidoreductase, EC 1.1.1.76
   (S,S)-2,3-Butanediol + NAD <-> NADH + H+ + ACTN  (cytosol)
   Genes: slg:SLGD_01196 or slg:SLGD_00178

4. Acetoin:NAD+ oxidoreductase, EC 1.1.1.-, 1.1.1.304, 1.1.1.5
   ACTN + NAD <-> DTYL + NADH + H+  (cytosol)
   Genes: slg:SLGD_01196 or slg:SLGD_00178

5. (R)-Acetoin:NAD+ oxidoreductase, EC 1.1.1.303
   (-)-acetoin + NAD <-> NADH + H+ + DTYL  (cytosol)
   Genes: slg:SLGD_01196 or slg:SLGD_00543 or sln:SLUG_05410 or slg:SLGD_00178

6. (R,R)-Butane-2,3-diol:NAD+ oxidoreductase, EC 1.1.1.4
   BDOH + NAD <-> NADH + H+ + ACTN  (cytosol)
   Genes: slg:SLGD_01196 or slg:SLGD_00543 or sln:SLUG_05410 or slg:SLGD_00178

7. (S)-2-Hydroxy-2-Methyl-3-Oxobutanoate Carboxy-Lyase, EC 4.1.1.5
   H+ + (2S)-2-hydroxy-2-methyl-3-oxobutanoate -> CO2 + (-)-acetoin  (cytosol)
   Genes: slg:SLGD_00400